Rectum.out.p_ctg.gfa.seq.fa.len.circular.fa.143 (ParkinsonLab/ChickenGIT_modeling): pyruvate fermentation to ethanol II
Organism: an organism or community that the file does not name
17 reactions and 2 genes.

reaction | equation | compartment | EC | gene rule | PMID
rxn00543_c0: Ethanol:NAD+ oxidoreductase | NAD + Ethanol ⇌ H+ + NADH + Acetaldehyde | cytosol | 1.1.1.1 | Rectum_out_p_ctg_gfa_seq_fa_len_circular_1252380_1249810 or Rectum_out_p_ctg_gfa_seq_fa_len_circular_805811_803553 | -
rxn00763_c0: Glycerol:NAD+ oxidoreductase | NAD + Glycerol ⇌ H+ + NADH + D-Glyceraldehyde | cytosol | 1.1.1.1 | Rectum_out_p_ctg_gfa_seq_fa_len_circular_1252380_1249810 or Rectum_out_p_ctg_gfa_seq_fa_len_circular_805811_803553 | -
rxn01530_c0: Retinol:NAD+ oxidoreductase | NAD + Retinol ⇌ H+ + NADH + Retinal | cytosol | 1.1.1.1 | Rectum_out_p_ctg_gfa_seq_fa_len_circular_1252380_1249810 or Rectum_out_p_ctg_gfa_seq_fa_len_circular_805811_803553 | -
rxn01710_c0: Propane-1,3-diol:NAD+ 1-oxidoreductase | H+ + NADH + Propanal ⇌ NAD + Optal | cytosol | 1.1.1.1 | Rectum_out_p_ctg_gfa_seq_fa_len_circular_1252380_1249810 or Rectum_out_p_ctg_gfa_seq_fa_len_circular_805811_803553 | -
rxn01902_c0: Phenylethylalcohol:NAD+ oxidoreductase | NAD + 2-phenylethanol ⇌ H+ + NADH + alpha-Tolualdehyde | cytosol | 1.1.1.1 | Rectum_out_p_ctg_gfa_seq_fa_len_circular_1252380_1249810 or Rectum_out_p_ctg_gfa_seq_fa_len_circular_805811_803553 | -
rxn02996_c0: 4-Hydroxyphenylethanol:NAD+ oxidoreductase | NAD + Tyrosol ⇌ H+ + NADH + 4-Hydroxyphenylacetaldehyde | cytosol | 1.1.1.1 | Rectum_out_p_ctg_gfa_seq_fa_len_circular_1252380_1249810 or Rectum_out_p_ctg_gfa_seq_fa_len_circular_805811_803553 | -
rxn03282_c0: rxn03282 | NAD + 5beta-Cholestane-3alpha,7alpha,26-triol ⇌ H+ + NADH + 3alpha,7alpha-Dihydroxy-5beta-cholestan-26-al | cytosol | 1.1.1.1 | Rectum_out_p_ctg_gfa_seq_fa_len_circular_1252380_1249810 or Rectum_out_p_ctg_gfa_seq_fa_len_circular_805811_803553 | -
rxn03333_c0: 3,4-Dihydroxyphenylethyleneglycol:NAD+ oxidoreductase | NAD + 3,4-Dihydroxyphenylethyleneglycol ⇌ H+ + NADH + 3,4-Dihydroxymandelaldehyde | cytosol | 1.1.1.1 | Rectum_out_p_ctg_gfa_seq_fa_len_circular_1252380_1249810 or Rectum_out_p_ctg_gfa_seq_fa_len_circular_805811_803553 | -
rxn03955_c0: 3-Methylbutanol:NAD(P) oxidoreductase | NAD + Isoamyl alcohol ⇌ H+ + NADH + 3-Methylbutanal | cytosol | 1.1.1.1 | Rectum_out_p_ctg_gfa_seq_fa_len_circular_1252380_1249810 or Rectum_out_p_ctg_gfa_seq_fa_len_circular_805811_803553 | -
rxn04726_c0: 1-hydroxymethylnaphthalene:NAD+ oxidoreductase | NAD + 1-Naphthalenemethanol ⇌ H+ + NADH + 1-Naphthaldehyde | cytosol | 1.1.1.1 | Rectum_out_p_ctg_gfa_seq_fa_len_circular_1252380_1249810 or Rectum_out_p_ctg_gfa_seq_fa_len_circular_805811_803553 | -
rxn04736_c0: (2-naphthyl)methanol:NAD+ oxidoreductase | NAD + (2-Naphthyl)methanol ⇌ H+ + NADH + 2-Naphthaldehyde | cytosol | 1.1.1.1 | Rectum_out_p_ctg_gfa_seq_fa_len_circular_1252380_1249810 or Rectum_out_p_ctg_gfa_seq_fa_len_circular_805811_803553 | -
rxn04908_c0: Trichloroethanol:NAD+ oxidoreductase | H+ + NADH + Chloral hydrate → H2O + NAD + Trichloroethanol | cytosol | 1.1.1.1 | Rectum_out_p_ctg_gfa_seq_fa_len_circular_1252380_1249810 or Rectum_out_p_ctg_gfa_seq_fa_len_circular_805811_803553 | -
rxn11809_c0: alcophosphamide:NAD+ oxidoreductase | H+ + NADH + Aldophosphamide ⇌ NAD + Alcophosphamide | cytosol | 1.1.1.1 | Rectum_out_p_ctg_gfa_seq_fa_len_circular_1252380_1249810 or Rectum_out_p_ctg_gfa_seq_fa_len_circular_805811_803553 | -
rxn11834_c0: 2-phenyl-1,3-propanediol monocarbamate:NAD+ oxidoreductase | NAD + 2-Phenyl-1,3-propanediol monocarbamate ⇌ H+ + NADH + 3-Carbamoyl-2-phenylpropionaldehyde | cytosol | 1.1.1.1 | Rectum_out_p_ctg_gfa_seq_fa_len_circular_1252380_1249810 or Rectum_out_p_ctg_gfa_seq_fa_len_circular_805811_803553 | -
rxn11838_c0: 4-hydroxy-5-phenyltetrahydro-1,3-oxazin-2-one:NAD+ oxidoreductase | NAD + 4-Hydroxy-5-phenyltetrahydro-1,3-oxazin-2-one ⇌ H+ + NADH + 5-Phenyl-1,3-oxazinane-2,4-dione | cytosol | 1.1.1.1 | Rectum_out_p_ctg_gfa_seq_fa_len_circular_1252380_1249810 or Rectum_out_p_ctg_gfa_seq_fa_len_circular_805811_803553 | -
rxn14054_c0: trans-3-Chloro-2-propene-1-ol:NAD+ oxidoreductase | NAD + trans-3-Chloro-2-propene-1-ol ⇌ H+ + NADH + 3-Chloroallyl aldehyde | cytosol | 1.1.1.1 | Rectum_out_p_ctg_gfa_seq_fa_len_circular_1252380_1249810 or Rectum_out_p_ctg_gfa_seq_fa_len_circular_805811_803553 | -
rxn14089_c0: cis-3-Chloro-2-propene-1-ol:NAD+ oxidoreductase | NAD + cis-3-Chloro-2-propene-1-ol ⇌ H+ + NADH + cis-3-Chloroallyl aldehyde | cytosol | 1.1.1.1 | Rectum_out_p_ctg_gfa_seq_fa_len_circular_1252380_1249810 or Rectum_out_p_ctg_gfa_seq_fa_len_circular_805811_803553 | -

Genes: Rectum_out_p_ctg_gfa_seq_fa_len_circular_1252380_1249810, Rectum_out_p_ctg_gfa_seq_fa_len_circular_805811_803553